Cofactor and Prosthetic Group Biosynthesis in Brevibacillus brevis NBRC 100599
Subsystem of KBase model GCF_000010165.1, a genome-scale metabolic model of Brevibacillus brevis NBRC 100599. It holds 5 reactions and 9 genes.
The model file names no subsystems; reactions are grouped by the subsystem or pathway that their identifiers have in BiGG, VMH, KEGG or MetaCyc, so a group may be only a fragment of its pathway.

- S-Adenosyl-L-methionine + S + Dethiobiotin => L-Methionine + H+ + BIOT + 5'-Deoxyadenosine in the cytosol. Biotin synthase (EC 2.8.1.6), encoded by BBR47_RS27310.
- NADH + H+ + 2-C-methyl-D-erythritol2-4-cyclodiphosphate => H2O + NAD + 1-Hydroxy-2-methyl-2-butenyl 4-diphosphate in the cytosol. 2C-methyl-D-erythritol 2,4 cyclodiphosphate dehydratase, encoded by BBR47_RS17280.
- ATP + L-Tyrosine + L-Cysteine + 1-deoxy-D-xylulose5-phosphate => H2O + CO2 + PPi + AMP + L-Alanine + 2 H+ + 4-Methyl-5--2-phosphoethyl-thiazole + 4-Hydroxy-benzylalcohol in the cytosol. thiazole phosphate synthesis, encoded by BBR47_RS15685 and BBR47_RS29615 and BBR47_RS15680 and BBR47_RS09760 and BBR47_RS20670 and BBR47_RS13750.
- S-Adenosyl-L-methionine + 2 H+ + Cobalt-precorrin 2 <=> S-Adenosyl-homocysteine + Cobalt-precorrin 3 in the cytosol. Cobalt-precorrin-2 C(20)-methyltransferase (EC 2.1.1.151), encoded by BBR47_RS06630.
- S-Adenosyl-L-methionine + 2-Demethylmenaquinone 8 => S-Adenosyl-homocysteine + H+ + Menaquinone 8 in the cytosol. S-adenosylmethione:2-demethylmenaquinone methyltransferase, no gene assigned.